# Nitrogen metabolism - Escherichia coli KO11FL
KEGG pathway ekf00910
Organism: Escherichia coli KO11FL (Prokaryotes > Bacteria > Enterobacteria > Escherichia)
The steps and any description are KEGG's general ones. This genome's genes are matched to them by orthology.
Class: Metabolism > Energy metabolism

[Dissimilatory nitrate reduction, nitrate => ammonia (module M00530, complete in this genome)]
1) Nitrate => Nitrite. Nitrite + Acceptor + H2O <=> Nitrate + Reduced acceptor (R00798, EC 1.7.99.-). Catalysed by nitrate reductase / nitrite oxidoreductase, alpha subunit: narG (KO11_16680); nitrate reductase / nitrite oxidoreductase, beta subunit: narH (KO11_16675); nitrate reductase gamma subunit: narI (KO11_16665); nitrate reductase (cytochrome): napA (KO11_11600); nitrate reductase (cytochrome), electron transfer subunit: napB (KO11_11615). Alternatively: Nitrate + Hydroquinone <=> Nitrite + Quinone + H2O (R09497, EC 1.7.5.1). Catalysed by nitrate reductase / nitrite oxidoreductase, alpha subunit: narG; nitrate reductase / nitrite oxidoreductase, beta subunit: narH; nitrate reductase gamma subunit: narI. Alternatively: 2 Ferrocytochrome + Nitrate <=> 2 Ferricytochrome + Nitrite + H2O (R03071, EC 1.9.6.1). Catalysed by nitrate reductase (cytochrome): napA.
2) Nitrite => Ammonia. Ammonia + 3 NAD+ + 2 H2O <=> Nitrite + 3 NADH + 3 H+ (R00787, EC 1.7.1.15). Catalysed by nitrite reductase (NADH) large subunit: nirB (KO11_05970); nitrite reductase (NADH) small subunit: nirD (KO11_05965). Alternatively: Ammonia + 2 H2O + 6 Ferricytochrome c <=> Nitrite + 6 Ferrocytochrome c + 6 H+ (R05712, EC 1.7.2.2). Catalysed by nitrite reductase (cytochrome c-552): nrfA (KO11_02010).

[Further reactions]
  Carbamoyl phosphate => Carbamate. ATP + Carbamate <=> ADP + Carbamoyl phosphate (R01395, EC 2.7.2.2). Catalysed by carbamate kinase: yqeA (KO11_08395), ybcF (KO11_20985), yahI (KO11_21985).
  Ammonia => L-Glutamine. ATP + L-Glutamate + Ammonia <=> ADP + Orthophosphate + L-Glutamine (R00253, EC 6.3.1.2). Catalysed by glutamine synthetase: glnA (KO11_04355).
  L-Glutamate <=> Ammonia. L-Glutamate + NADP+ + H2O <=> 2-Oxoglutarate + Ammonia + NADPH + H+ (R00248, EC 1.4.1.13, 1.4.1.4). Catalysed by glutamate dehydrogenase (NADP+): gdhA (KO11_13925); glutamate synthase (NADPH) large chain: gltB (KO11_06610); glutamate synthase (NADPH) small chain: gltD (KO11_06605).
  L-Glutamine => L-Glutamate. 2 L-Glutamate + NADP+ <=> L-Glutamine + 2-Oxoglutarate + NADPH + H+ (R00114, EC 1.4.1.13). Catalysed by glutamate synthase (NADPH) large chain: gltB; glutamate synthase (NADPH) small chain: gltD.
  CO2 => HCO3-. HCO3- + H+ <=> CO2 + H2O (R10092, EC 4.2.1.1). Catalysed by carbonic anhydrase: can (KO11_00605), cynT (KO11_21885).
  HCO3- + Cyanate => Carbamate. Cyanate + H+ + HCO3- <=> CO2 + Carbamate (R03546, EC 4.2.1.104). Catalysed by cyanate lyase: cynS (KO11_21880).
  Hydroxylamine => Ammonia. Ammonia + NAD+ + H2O <=> Hydroxylamine + NADH + H+ (R00143, EC 1.7.99.1). Catalysed by hydroxylamine reductase: hcp (KO11_19145).

[Other genes on the map]
  narK (KO11_16685): nitrite extrusion protein [K02575]

[Modules complete in this genome]
  Dissimilatory nitrate reduction, nitrate => ammonia (M00530)
